Cholesterol metabolism in Homo sapiens
Subsystem of reconA (resendislab/Modeling_Heterogeneity_Cancer_Metabolism_MICOM), a genome-scale metabolic model of Homo sapiens. It holds 26 reactions and 21 genes.

1. 24-dehydrocholesterol reductase [Precursor]
   zymosterol + FADH2(2-) => FAD + 5alpha-cholest-8-en-3beta-ol  (endoplasmic reticulum)
   Genes: DHCR24 [HGNC:2859]
   Evidence: PMID 17984220, 19520779, 19520780
   Note: lanosterol -> cholesterol pathway FAD known to be cofactor, other details missing NJ

2. 3-beta-hydroxysteroid-delta(8),delta(7)-isomerase, EC 5.3.3.5
   5alpha-cholest-8-en-3beta-ol => 5alpha-cholest-7-en-3beta-ol  (endoplasmic reticulum)
   Genes: EBP [HGNC:3133]
   Evidence: PMID 10391219
   Note: involved in lanosterol -> cholesterol pathway NJ

3. Lathosterol oxidase, EC 1.3.3.2
   dioxygen + H+ + NADPH(4-) + 5alpha-cholest-7-en-3beta-ol => cholesta-5,7-dien-3beta-ol + 2 H2O + NADP(3-)  (endoplasmic reticulum)
   Genes: SC5D [HGNC:10547] or CYP7A1 [HGNC:2651]
   Evidence: PMID 10344195
   Note: lanosterol -> cholesterol pathway NJ

4. 7-dehydrocholesterol reductase, EC 1.3.1.21
   cholesta-5,7-dien-3beta-ol + H+ + NADPH(4-) => NADP(3-) + cholesterol  (endoplasmic reticulum)
   Genes: DHCR7 [HGNC:2860]
   Evidence: PMID 15670717
   Note: lanosterol -> cholesterol pathway see paper refs Moebius et al PNAS 95:1899-1902 - check/re-check lit for more specific details (NADPH known to be cofactor - also NADH?, possibly rev?) NJ

5. C-3 sterol dehydrogenase (4-methylzymosterol)
   NADP(3-) + 4beta-methylzymosterol-4alpha-carboxylic acid => H+ + NADPH(4-) + 3-dehydro-4-methylzymosterol + CO2  (endoplasmic reticulum)
   Genes: NSDHL [HGNC:13398]
   Evidence: PMID 10710235, 14506130
   Note: NCD ER version NJ

6. C-14 sterol reductase, EC 1.3.1.70
   H+ + 4,4-dimethyl-5alpha-cholesta-8,14,24-trien-3beta-ol + NADPH(4-) => 14-demethyllanosterol + NADP(3-)  (endoplasmic reticulum)
   Genes: TM7SF2 [HGNC:11863]
   Evidence: PMID 16784888
   Note: NCD ER version NJ

7. C-4 sterol methyl oxidase (4,4-dimethylzymosterol)
   3 dioxygen + 3 H+ + 3 NADPH(4-) + 14-demethyllanosterol => 4 H2O + 3 NADP(3-) + 4beta-methylzymosterol-4alpha-carboxylic acid  (endoplasmic reticulum)
   Genes: MSMO1 [HGNC:10545]
   Note: EC 1.-.-.- NCD ER version NJ

8. C-3 sterol dehydrogenase (4-methylzymosterol), EC 5.3.3.1
   4beta-methylzymosterol-4alpha-carboxylic acid + NAD(1-) => H+ + 3-dehydro-4-methylzymosterol + CO2 + NADH(2-)  (endoplasmic reticulum)
   Genes: NSDHL [HGNC:13398]
   Evidence: PMID 12829805
   Note: NCD ER version NJ

9. Lanosterol,NADPH:oxygen oxidoreductase (14-methyl cleaving) Biosynthesis of steroids EC:1.14.13.70
   3 dioxygen + 2 H+ + 3 NADPH(4-) + lanosterol <=> 4 H2O + 4,4-dimethyl-5alpha-cholesta-8,14,24-trien-3beta-ol + 3 NADP(3-) + formate  (endoplasmic reticulum)
   Genes: CYP51A1 [HGNC:2649]
   Evidence: PMID 11969204, 7946524

10. lanosterol D24-reductase Biosynthesis of steroids EC:1.3.1.72
   NADP(3-) + 5alpha-cholest-7-en-3beta-ol <=> H+ + NADPH(4-) + 5alpha-cholesta-7,24-dien-3beta-ol  (endoplasmic reticulum)
   Genes: DHCR24 [HGNC:2859]
   Evidence: PMID 7946524

11. 24-dehydrocholesterol reductase [Precursor]
   FADH2(2-) + 5alpha-cholesta-7,24-dien-3beta-ol => FAD + 5alpha-cholest-7-en-3beta-ol  (endoplasmic reticulum)
   Genes: CYP7A1 [HGNC:2651] or DHCR24 [HGNC:2859]
   Evidence: PMID 17984220, 19520779, 19520780
   Note: lanosterol -> cholesterol pathway FAD known to be cofactor, other details missing NJ

12. Squalene epoxidase, endoplasmic reticular (NADP), EC 1.14.99.7
   dioxygen + H+ + NADPH(4-) + squalene => H2O + NADP(3-) + (S)-2,3-epoxysqualene  (endoplasmic reticulum)
   Genes: SQLE [HGNC:11279]
   Evidence: PMID 1964954

13. lanosterol synthase, EC 5.4.99.7
   (S)-2,3-epoxysqualene => lanosterol  (endoplasmic reticulum)
   Genes: LSS [HGNC:6708]
   Evidence: PMID 17925399, 17925400, 18830876, 18830877
   Note: NCD ER version - NJ

14. delta24-sterol reductase Biosynthesis of steroids EC:1.3.1.72
   H+ + NADPH(4-) + zymosterol <=> NADP(3-) + 5alpha-cholest-8-en-3beta-ol  (endoplasmic reticulum)
   Genes: DHCR24 [HGNC:2859]
   Evidence: PMID 12162789, 9291139, 9638657

15. Squalene synthase, EC 2.5.1.21
   H+ + NADPH(4-) + 2 2-trans,6-trans-farnesyl diphosphate(3-) => NADP(3-) + 2 diphosphate(3-) + squalene  (endoplasmic reticulum)
   Genes: FDFT1 [HGNC:3629]
   Evidence: PMID 1318747
   Note: This is a lumped reaction: Rxn 1: 2 frdp -> 2 ppi + presqualene diphosphate Rxn 2: presqualene diphosphate + NADPH -> squalene + NADP NCD ER version - NJ

16. dimethylallyltranstransferase, EC 2.5.1.1
   prenyl diphosphate(3-) + isopentenyl diphosphate(3-) => diphosphate(3-) + geranyl diphosphate(3-)  (cytoplasm)
   Genes: GGPS1 [HGNC:4249]
   Evidence: PMID 17477828, 17477829

17. geranyltranstransferase, EC 2.5.1.10
   isopentenyl diphosphate(3-) + geranyl diphosphate(3-) => diphosphate(3-) + 2-trans,6-trans-farnesyl diphosphate(3-)  (cytoplasm)
   Genes: GGPS1 [HGNC:4249]
   Evidence: PMID 17477828, 17477829

18. 3-beta-hydroxysteroid-delta(8),delta(7)-isomerase, EC 5.3.3.5
   zymosterol => 5alpha-cholesta-7,24-dien-3beta-ol  (endoplasmic reticulum)
   Genes: EBP [HGNC:3133]
   Evidence: PMID 10391219
   Note: involved in lanosterol -> cholesterol pathway NJ

19. Hydroxymethylglutaryl CoA synthase (ir), EC 4.1.3.5
   H2O + acetyl-CoA(4-) + acetoacetyl-CoA(4-) => H+ + coenzyme A(4-) + (3S)-3-hydroxy-3-methylglutaryl-CoA  (mitochondrion)
   Genes: HMGCS2 [HGNC:5008]
   Evidence: PMID 7893153
   Note: NCD New assignment: EC-2.3.3.10 EC-4.1.3.5 (created 1961, deleted 2002). Enzyme Commission mitochondrial enzyme NJ Made irreversible to match KEGG data for S. aureus

20. hydroxymethylglutaryl-CoA lyase, EC 4.1.3.4
   (3S)-3-hydroxy-3-methylglutaryl-CoA => acetyl-CoA(4-) + acetoacetate  (peroxisome)
   Genes: HMGCL [HGNC:5005]
   Evidence: PMID 11111079
   Note: TV NJ added peroxisomal version - see Olivier Biochimica et Biophysica Act 1529 (2000) 89-102

21. mevalonate kinase (atp), EC 2.7.1.36
   ATP(4-) + (R)-mevalonate => H+ + ADP(3-) + (R)-5-phosphonatomevalonate(3-)  (peroxisome)
   Genes: MVK [HGNC:7530]
   Evidence: PMID 11111079
   Note: peroxisomal version NJ

22. phosphomevalonate kinase, EC 2.7.4.2
   ATP(4-) + (R)-5-phosphonatomevalonate(3-) => ADP(3-) + (R)-5-diphosphomevalonic acid  (peroxisome)
   Genes: PMVK [HGNC:9141]
   Evidence: PMID 11111079
   Note: peroxisomal version - NJ

23. diphosphomevalonate decarboxylase, EC 4.1.1.33
   ATP(4-) + (R)-5-diphosphomevalonic acid => ADP(3-) + CO2 + isopentenyl diphosphate(3-) + phosphate  (peroxisome)
   Genes: MVD [HGNC:7529]
   Evidence: PMID 8188698
   Note: peroxisomal version - NJ

24. dimethylallyltranstransferase, EC 2.5.1.1
   prenyl diphosphate(3-) + isopentenyl diphosphate(3-) => geranyl diphosphate(3-) + diphosphate(3-)  (peroxisome)
   Genes: FDPS [HGNC:3631]
   Evidence: PMID 8188698
   Note: peroxisomal version - NJ

25. geranyltranstransferase, EC 2.5.1.10
   isopentenyl diphosphate(3-) + geranyl diphosphate(3-) => diphosphate(3-) + 2-trans,6-trans-farnesyl diphosphate(3-)  (peroxisome)
   Genes: FDPS [HGNC:3631]
   Evidence: PMID 8188698
   Note: peroxisomal version - NJ

26. isopentenyl-diphosphate D-isomerase, EC 5.3.3.2
   isopentenyl diphosphate(3-) <=> prenyl diphosphate(3-)  (peroxisome)
   Genes: IDI2 [HGNC:23487] or IDI1 [HGNC:5387]
   Evidence: PMID 11111079
   Note: peroxisomal version - NJ

Genes: TM7SF2, NSDHL, MSMO1, DHCR24, CYP7A1, DHCR7, GGPS1, FDPS, MVD, EBP, HMGCS2, HMGCL, IDI2, IDI1, LSS, SC5D, MVK, PMVK, SQLE, FDFT1, CYP51A1